gapseq_com (YunliEricHsieh/IMIC): S-methyl-5-thio-alpha-D-ribose 1-phosphate degradation II
Organism: an organism or community that the file does not name
7 reactions and 5 genes.
The model file names no subsystems; reactions are grouped by the subsystem or pathway that their identifiers have in BiGG, VMH, KEGG or MetaCyc, so a group may be only a fragment of its pathway.

reaction | equation | compartment | EC | gene rule | PMID
O-acetyl-L-homoserine:methanethiol 3-amino-3-carboxypropyltransferase | MTTL-c0 + O-Acetyl-L-homoserine-c0 => H+-c0 + Acetate-c0 + L-Methionine-c0 | c 8 | - | HLX50_22350 | -
O-acetyl-L-homoserine:hydrogen sulfide S-(3-amino-3-carboxypropyl)transferase | H2S-c0 + O-Acetyl-L-homoserine-c0 => Homocysteine-c0 + Acetate-c0 | c 8 | - | HLX50_06850 | -
O3-acetyl-L-serine:thiosulfate 2-amino-2-carboxyethyltransferase (reducing, L-cysteine-forming) | H2S2O3-c0 + O-Acetyl-L-serine-c0 + trdrd-c0 => H+-c0 + Acetate-c0 + Sulfite-c0 + trdox-c0 + L-Cysteine-c0 | c 8 | - | HLX50_07270 | -
5-Methylthio-5-deoxy-D-ribose-1-phosphate ketol-isomerase | methylthioribose-1-phosphate-c0 => methylthioribulose-1-phosphate-c0 | c 8 | - | HLX50_09170 | -
5-Methylthio-5-deoxy-D-ribose-1-phosphate ketol-isomerase | methylthioribulose-1-phosphate-c0 => methylthioribose-1-phosphate-c0 | c 8 | - | HLX50_00920 | -
S-methyl-5-thioribose-1-phosphate isomerase | 5-Deoxyribose-1-phosphate-c0 => 5-deoxy-D-ribulose-1-phosphate-c0 | c 8 | - | - | -
S-methyl-5-thioribose-1-phosphate isomerase | 5-deoxy-D-ribulose-1-phosphate-c0 => 5-Deoxyribose-1-phosphate-c0 | c 8 | - | - | -